Glycerolipid metabolism in Cryptococcus gattii
Subsystem of Cryptococcus_gattii_nt_10_gca_000935105.Cryp_gatt_NT-10_V1-O--161.4899768061569 (zoey-rw/soil_microbe_GEMs), a genome-scale metabolic model of Cryptococcus gattii. It holds 3 reactions and 3 genes.
The model file names no subsystems; reactions are grouped by the subsystem or pathway that their identifiers have in BiGG, VMH, KEGG or MetaCyc, so a group may be only a fragment of its pathway.

- D-glyceraldehyde + H2O + NAD(1-) -> D-glycerate + 2 H+ + NADH(2-) in the cytosol. D-Glyceraldehyde:NAD+ oxidoreductase (1.2.1.3), encoded by KJE02597.
- acyl-CoA + sn-glycerol 3-phosphate(2-) + 2 H+ -> 1-acyl-sn-glycerol 3-phosphate + coenzyme A(4-) in the cytosol. acyl-CoA:sn-glycerol-3-phosphate 1-O-acyltransferase (2.3.1.15), encoded by KJE02057.
- acyl-CoA + 2-monoglyceride + 2 H+ -> 1,2-diacyl-sn-glycerol + coenzyme A(4-) in the cytosol. acyl-CoA:2-acylglycerol O-acyltransferase (2.3.1.22), encoded by KJE04280.